Pathway: Integrated stress response (ISR) signaling pathway - Curtobacterium flaccumfaciens AGQB46
KEGG pathway cpoi04156
Organism: Curtobacterium flaccumfaciens AGQB46 (Prokaryotes > Bacteria > Actinomycetota > Curtobacterium)
Genes are placed on KEGG's reference pathway by orthology. The organism may not use every step.
Only part of this genome's gene assignments is listed here.
Class: Cellular Processes > Cell growth and death

Genes:
dnaK (OE229_05155): molecular chaperone DnaK [K04043]
groL (OE229_00395): chaperonin GroEL [K04077; EC 5.6.1.7]
